AGORA2 Escherichia coli O104 H4 str 11 4522: Butanoate metabolism
Organism: Escherichia coli O104 H4 str 11 4522
9 reactions and 8 genes.

- (S)-3-hydroxybutanoyl-CoA(4-) ⇌ (R)-3-hydroxybutanoyl-CoA(4-) in the cytosol. (S)-3-Hydroxybutanoyl-coa[c] 3-epimerase (EC 5.1.2.3), encoded by (EUIG_RS12255 or EUIG_RS20390) or (EUIG_RS12255 or EUIG_RS20390).
- Acetoacetyl-CoA + Acetate ⇌ Acetoacetate + Acetyl-CoA in the cytosol. Acetyl-CoA:acetoacetyl-CoA transferase, reversible (EC 2.8.3.8), encoded by EUIG_RS24200 and EUIG_RS24200.
- (R)-3-hydroxybutyrate + NAD+ ⇌ Acetoacetate + H+ + NADH in the cytosol. (R)-3-Hydroxybutanoate:NAD+ oxidoreductase (EC 1.1.1.30), encoded by EUIG_RS18470.
- Acetate + Butanoyl-CoA ⇌ Acetyl-CoA + Butyrate in the cytosol. Acetyl-CoA:butyrate-CoA transferase, reversible (EC 2.8.3.8), encoded by EUIG_RS24200 and EUIG_RS24200.
- FAD + glutaryl-CoA(5-) + H+ → crotonoyl-CoA(4-) + CO2 + FADH2 in the cytosol. glutaryl-CoA dehydrogenase (EC 1.3.8.6), no gene assigned.
- crotonoyl-CoA(4-) + H+ + NADH ⇌ Butanoyl-CoA + NAD+ in the cytosol. acyl-CoA dehydrogenase (butanoyl-CoA) (EC 1.3.8.1), encoded by EUIG_RS08180.
- D-Malate + NAD+ → CO2 + NADH + Pyruvate in the cytosol. malate decarboxylating oxidoreductase (decarboxylating) (EC 1.1.1.83), encoded by EUIG_RS23425 and EUIG_RS23425.
- H2O + NAD+ + Succinic semialdehyde ⇌ 2 H+ + NADH + Succinate in the cytosol. succinate-semialdehyde dehydrogenase (NAD), reversible (EC 1.2.1.16, 1.2.1.24), encoded by EUIG_RS01005.
- H2O + NADP+ + Succinic semialdehyde ⇌ 2 H+ + NADPH + Succinate in the cytosol. succinate-semialdehyde dehydrogenase (NADP), reversible (EC 1.2.1.16), encoded by EUIG_RS18855.